Transport of unknown mechanism in an organism or community that the file does not name
Subsystem of GCF_020709465.1 (pascalaldo/bigg_models_data), a genome-scale metabolic model of an organism or community that the file does not name. It holds 6 reactions.
The model file names no subsystems; reactions are grouped by the subsystem or pathway that their identifiers have in BiGG, VMH, KEGG or MetaCyc, so a group may be only a fragment of its pathway.

1. DH23t
   2,3-Dihydroxybenzoate [cytosol] + H+ [cytosol] → 2,3-dihydroxybenzoate [extracellular space]

Boundary reactions, cytosol, both ways: Biotin.

Boundary reactions, extracellular space, leaves the system: Hydroxylamine.

Boundary reactions, extracellular space, both ways: (R)-Pantothenate; Thiamin; Trimethylamine.